Streptomycin biosynthesis in Rhodococcus equi (strain 103S)
Subsystem of Path2Models BMID000000141792, a genome-scale metabolic model of Rhodococcus equi (strain 103S). It holds 8 reactions and 19 genes.
The model assigns no subsystems; reactions are grouped by the KEGG pathway of their KEGG reaction, so a group may be only a fragment of its pathway. Arrows are two-way because the pipeline did not curate directions.

- H(+) + beta-D-glucose 6-phosphate(2-) + ADP ⇌ ATP + D-glucopyranose in the intracellular. ATP:D-glucose 6-phosphotransferase (EC 2.7.1.1, 2.7.1.2), encoded by REQ_28090 or REQ_41200.
- beta-D-glucose 6-phosphate(2-) ⇌ 1D-myo-inositol 3-phosphate(2-) in the intracellular. 1D-myo-inositol-3-phosphate lyase (isomerizing) (EC 5.5.1.4), encoded by REQ_46620 or MetaCyc_GHKP_4501_MONOMER.
- H2O + 1D-myo-inositol 3-phosphate(2-) ⇌ myo-inositol + phosphate in the intracellular. 1D-myo-Inositol 3-phosphate phosphohydrolase (EC 3.1.3.25), encoded by REQ_20290 or REQ_26710 or MetaCyc_GHKP_1954_MONOMER or MetaCyc_GHKP_2574_MONOMER or MetaCyc_GHKP_3139_MONOMER.
- H(+) + dTDP-4-dehydro-6-deoxy-L-mannose(2-) + NADPH ⇌ NADP(+) + dTDP-6-deoxy-beta-L-mannose in the intracellular. dTDP-6-deoxy-L-talose:NADP+ 4-oxidoreductase (EC 1.1.1.133, 1.1.1.134), encoded by REQ_33690 or MetaCyc_GHKP_3257_MONOMER.
- dTDP-4-dehydro-6-deoxy-L-mannose(2-) ⇌ dTDP-4-dehydro-6-deoxy-alpha-D-glucose in the intracellular. dTDP-4-dehydro-6-deoxy-D-glucose 3,5-epimerase (EC 5.1.3.13), encoded by REQ_02380 or MetaCyc_GHKP_232_MONOMER.
- H2O + dTDP-4-dehydro-6-deoxy-alpha-D-glucose ⇌ dTDP-alpha-D-glucose in the intracellular. dTDPglucose 4,6-hydro-lyase (EC 4.2.1.46), encoded by REQ_02410 or REQ_26010 or MetaCyc_GHKP_235_MONOMER.
- H(+) + diphosphate(3-) + dTDP-alpha-D-glucose ⇌ H(+) + dTTP(3-) + alpha-D-glucose 1-phosphate(2-) in the intracellular. dTTP:alpha-D-glucose-1-phosphate thymidylyltransferase (EC 2.7.7.24, 2.7.7.33), encoded by REQ_02390 or MetaCyc_GHKP_233_MONOMER.
- beta-D-glucose 6-phosphate(2-) ⇌ alpha-D-glucose 1-phosphate(2-) in the intracellular. alpha-D-Glucose 1-phosphate 1,6-phosphomutase (EC 5.4.2.2, 5.4.2.5), encoded by REQ_32340.

Genes: REQ_28090, REQ_41200, REQ_20290, REQ_26710, MetaCyc_GHKP_1954_MONOMER, MetaCyc_GHKP_2574_MONOMER, MetaCyc_GHKP_3139_MONOMER, REQ_46620, MetaCyc_GHKP_4501_MONOMER, REQ_33690, MetaCyc_GHKP_3257_MONOMER, REQ_02380, MetaCyc_GHKP_232_MONOMER, REQ_02410, REQ_26010, MetaCyc_GHKP_235_MONOMER, REQ_02390, MetaCyc_GHKP_233_MONOMER, REQ_32340